One subsystem of Mada85 (Talon-Jost/SynCom), a genome-scale metabolic model of an organism or community that the file does not name: 23 reactions and 2 genes.

- UDPglucuronate + Estrone ⇌ UDP + Estrone glucuronide in the cytosol. UDPglucuronate beta-D-glucuronosyltransferase(acceptor-unspecific) (EC 2.4.1.17), encoded by gnl_DSMZ_unitig_0_quiver_consensus_2198747_2199814. KEGG R02358; MetaNetX MNXR107460.
- 2 H+ + 2 UDPglucuronate + Bilirubin → 2 UDP + Bilirubin-bisglucuronoside in the cytosol. UDPglucuronate beta-D-glucuronosyltransferase(acceptor-unspecific) (EC 2.4.1.17), encoded by gnl_DSMZ_unitig_0_quiver_consensus_2198747_2199814. MetaNetX MNXR107483.
- UDPglucuronate + Androsterone ⇌ UDP + Androsterone glucuronide in the cytosol. UDPglucuronate beta-D-glucuronosyltransferase(acceptor-unspecific) (EC 2.4.1.17), encoded by gnl_DSMZ_unitig_0_quiver_consensus_2198747_2199814. KEGG R02478; MetaNetX MNXR107535.
- UDPglucuronate + Testosterone ⇌ UDP + Testosterone glucuronide in the cytosol. 17beta-hydroxysteroid UDP-glucuronosyltransferase (EC 2.4.1.17), encoded by gnl_DSMZ_unitig_0_quiver_consensus_2198747_2199814. KEGG R02502; MetaNetX MNXR107547.
- H+ + UDPglucuronate + Tretin M → UDP + Retinoyl glucuronide in the cytosol. rxn02078 (EC 2.4.1.17), encoded by gnl_DSMZ_unitig_0_quiver_consensus_2198747_2199814. KEGG R02902; MetaNetX MNXR107814.
- UDPglucuronate + Estradiol ⇌ UDP + Estradiol-17beta 3-glucuronide in the cytosol. UDPglucuronate beta-D-glucuronosyltransferase(acceptor-unspecific) (EC 2.4.1.17), encoded by gnl_DSMZ_unitig_0_quiver_consensus_2198747_2199814. KEGG R03091; MetaNetX MNXR107942.
- H+ + O2 + NADPH + N,N-Dimethylaniline ⇌ H2O + NADP + N,N-Dimethylaniline N-oxide in the cytosol. N,N-dimethylaniline,NADPH:oxygen oxidoreductase(N-oxide-forming) (EC 1.14.13.8, 1.13.12.11), encoded by gnl_DSMZ_unitig_0_quiver_consensus_1993539_1994741. KEGG R03344; MetaNetX MNXR108107.
- UDPglucuronate + Etiocholan-3alpha-ol-17-one ⇌ UDP + Etiocholan-3alpha-ol-17-one 3-glucuronide in the cytosol. UDPglucuronate beta-D-glucuronosyltransferase(acceptor-unspecific) (EC 2.4.1.17), encoded by gnl_DSMZ_unitig_0_quiver_consensus_2198747_2199814. KEGG R04352; MetaNetX MNXR108834.
- UDPglucuronate + 2-Methoxyestrone ⇌ UDP + 2-Methoxyestrone 3-glucuronide in the cytosol. UDPglucuronate beta-D-glucuronosyltransferase(acceptor-unspecific) (EC 2.4.1.17), encoded by gnl_DSMZ_unitig_0_quiver_consensus_2198747_2199814. KEGG R04353; MetaNetX MNXR108835.
- UDPglucuronate + 2-Methoxyestradiol-17beta ⇌ UDP + 2-Methoxy-estradiol-17beta 3-glucuronide in the cytosol. UDPglucuronate beta-D-glucuronosyltransferase(acceptor-unspecific) (EC 2.4.1.17), encoded by gnl_DSMZ_unitig_0_quiver_consensus_2198747_2199814. KEGG R04354; MetaNetX MNXR108836.
- UDPglucuronate + Estriol ⇌ UDP + 16-Glucuronide-estriol in the cytosol. UDPglucuronate beta-D-glucuronosyltransferase(acceptor-unspecific) (EC 2.4.1.17), encoded by gnl_DSMZ_unitig_0_quiver_consensus_2198747_2199814. KEGG R04683; MetaNetX MNXR109043.
- O2 + NADH + (CH3)3N → H2O + NAD + (CH3)3NO in the cytosol. N,N,N-trimethylamine,NADPH:oxygen oxidoreductase (N-oxide-forming) (EC 1.14.13.8, 1.13.12.11), encoded by gnl_DSMZ_unitig_0_quiver_consensus_1993539_1994741.
- UDPglucuronate + Trichloroethanol ⇌ UDP + Urochloralic acid in the cytosol. UDP-glucuronate beta-D-glucuronosyltransferase (EC 2.4.1.17), encoded by gnl_DSMZ_unitig_0_quiver_consensus_2198747_2199814. KEGG R07106; MetaNetX MNXR110814.
- UDPglucuronate + SN-38 ⇌ UDP + SN-38G in the cytosol. rxn11787 (EC 2.4.1.17), encoded by gnl_DSMZ_unitig_0_quiver_consensus_2198747_2199814. KEGG R08259; MetaNetX MNXR111814.
- UDPglucuronate + Codeine ⇌ UDP + Codeine-6-glucuronide in the cytosol. rxn11789 (EC 2.4.1.17), encoded by gnl_DSMZ_unitig_0_quiver_consensus_2198747_2199814. KEGG R08261; MetaNetX MNXR111816.
- UDPglucuronate + Morphine ⇌ UDP + Morphine-3-glucuronide in the cytosol. rxn11790 (EC 2.4.1.17), encoded by gnl_DSMZ_unitig_0_quiver_consensus_2198747_2199814. KEGG R08262; MetaNetX MNXR111817.
- UDPglucuronate + Morphine ⇌ UDP + Morphine-6-glucuronide in the cytosol. rxn11791 (EC 2.4.1.17), encoded by gnl_DSMZ_unitig_0_quiver_consensus_2198747_2199814. KEGG R08263; MetaNetX MNXR111818.
- O2 + NADPH + Tamoxifen ⇌ H2O + NADP + Tamoxifen N-oxide in the cytosol. tamoxifen,NADPH:oxygen oxidoreductase (N-oxide-forming) (EC 1.14.13.8, 1.13.12.11), encoded by gnl_DSMZ_unitig_0_quiver_consensus_1993539_1994741. KEGG R08266; MetaNetX MNXR111821.
- UDPglucuronate + ROH ⇌ UDP + Glucuronide in the cytosol. UDPglucuronate beta-D-glucuronosyltransferase (acceptor-unspecific) (EC 2.4.1.17), encoded by gnl_DSMZ_unitig_0_quiver_consensus_2198747_2199814. KEGG R01383; MetaNetX MNXR106962.
- H2O + UDPglucuronate → UDP + Glucuronate in the cytosol. UDP-glucuronate glucuronohydrolase (EC 2.4.1.17), encoded by gnl_DSMZ_unitig_0_quiver_consensus_2198747_2199814. KEGG R08615; MetaNetX MNXR105069.
- H2O + UDPglucuronate → UDP + beta-D-Glucuronic acid in the cytosol. UDP-glucuronate glucuronohydrolase (EC 2.4.1.17), encoded by gnl_DSMZ_unitig_0_quiver_consensus_2198747_2199814.
- UDPglucuronate + 4-(Methylnitrosamino)-1-(3-pyridyl)-1-butanol ⇌ UDP + 4-(Methylnitrosamino)-1-(3-pyridyl)-1-butanol glucuronide in the cytosol. R09426 (EC 2.4.1.17), encoded by gnl_DSMZ_unitig_0_quiver_consensus_2198747_2199814.
- H+ + UDPglucuronate + 4-(Methylnitrosamino)-1-(3-pyridyl)-1-butanol ⇌ UDP + NNAL-N-glucuronide in the cytosol. R09427 (EC 2.4.1.17), encoded by gnl_DSMZ_unitig_0_quiver_consensus_2198747_2199814.

Subsystem: nicotine degradation IV